A KEGG organism pathway
Organism: Salmonella enterica subsp. enterica serovar Typhi Ty21a (Prokaryotes > Bacteria > Enterobacteria > Salmonella)
The steps and any description are KEGG's general ones. This genome's genes are matched to them by orthology.

Reaction sequence 1
1. D-Fructose 6-phosphate => D-Glucosamine 6-phosphate. L-Glutamine + D-Fructose 6-phosphate <=> L-Glutamate + D-Glucosamine 6-phosphate (R00768, EC 2.6.1.16). Catalysed by glutamine---fructose-6-phosphate transaminase (isomerizing): TY21A_18500.
2. D-Glucosamine 6-phosphate <=> alpha-D-Glucosamine 1-phosphate. alpha-D-Glucosamine 1-phosphate <=> D-Glucosamine 6-phosphate (R02060, EC 5.4.2.10). Catalysed by phosphoglucosamine mutase: glmM (TY21A_16270).
3. alpha-D-Glucosamine 1-phosphate => N-Acetyl-alpha-D-glucosamine 1-phosphate. Acetyl-CoA + alpha-D-Glucosamine 1-phosphate <=> CoA + N-Acetyl-alpha-D-glucosamine 1-phosphate (R05332, EC 2.3.1.157). Catalysed by bifunctional UDP-N-acetylglucosamine pyrophosphorylase / glucosamine-1-phosphate N-acetyltransferase: glmU (TY21A_18495).
4. N-Acetyl-alpha-D-glucosamine 1-phosphate => UDP-N-acetyl-alpha-D-glucosamine. UTP + N-Acetyl-alpha-D-glucosamine 1-phosphate <=> Diphosphate + UDP-N-acetyl-alpha-D-glucosamine (R00416, EC 2.7.7.23). Catalysed by bifunctional UDP-N-acetylglucosamine pyrophosphorylase / glucosamine-1-phosphate N-acetyltransferase: glmU.
5. UDP-N-acetyl-alpha-D-glucosamine => UDP-N-acetyl-3-(1-carboxyvinyl)-D-glucosamine. Phosphoenolpyruvate + UDP-N-acetyl-alpha-D-glucosamine <=> UDP-N-acetyl-3-(1-carboxyvinyl)-D-glucosamine + Orthophosphate (R00660, EC 2.5.1.7). Catalysed by UDP-N-acetylglucosamine 1-carboxyvinyltransferase: TY21A_16340.
6. UDP-N-acetyl-3-(1-carboxyvinyl)-D-glucosamine => UDP-N-acetylmuramate. UDP-N-acetylmuramate + NAD+ <=> UDP-N-acetyl-3-(1-carboxyvinyl)-D-glucosamine + NADH + H+ (R03191, EC 1.3.1.98). Catalysed by UDP-N-acetylmuramate dehydrogenase: murB (TY21A_17630). Alternatively: UDP-N-acetylmuramate + NADP+ <=> UDP-N-acetyl-3-(1-carboxyvinyl)-D-glucosamine + NADPH + H+ (R03192, EC 1.3.1.98). Catalysed by UDP-N-acetylmuramate dehydrogenase: murB.

Reaction sequence 2
1. alpha-D-Glucose => alpha-D-Glucose 6-phosphate. ATP + alpha-D-Glucose <=> ADP + alpha-D-Glucose 6-phosphate (R01786, EC 2.7.1.2). Catalysed by glucokinase: glk (TY21A_02315).
2. alpha-D-Glucose 6-phosphate <=> D-Glucose 1-phosphate. D-Glucose 1-phosphate <=> alpha-D-Glucose 6-phosphate (R00959, EC 5.4.2.2). Catalysed by phosphoglucomutase: TY21A_11065.
3. D-Glucose 1-phosphate <=> UDP-glucose. UTP + D-Glucose 1-phosphate <=> Diphosphate + UDP-glucose (R00289, EC 2.7.7.9). Catalysed by UTP--glucose-1-phosphate uridylyltransferase: TY21A_03925, TY21A_08450.

Reaction sequence 3
1. D-Fructose 6-phosphate <=> D-Mannose 6-phosphate. D-Mannose 6-phosphate <=> D-Fructose 6-phosphate (R00772, EC 5.3.1.8). Catalysed by mannose-6-phosphate isomerase: TY21A_06770.
2. D-Mannose 6-phosphate <=> D-Mannose 1-phosphate (R01818, EC 5.4.2.8). Catalysed by phosphomannomutase: TY21A_03890, TY21A_04005.
3. D-Mannose 1-phosphate <=> GDP-mannose. GTP + D-Mannose 1-phosphate <=> Diphosphate + GDP-mannose (R00885, EC 2.7.7.13). Catalysed by mannose-1-phosphate guanylyltransferase: TY21A_03885, TY21A_04000.

Reaction sequence 4
1. alpha-D-Galactose => alpha-D-Galactose 1-phosphate. ATP + alpha-D-Galactose <=> ADP + alpha-D-Galactose 1-phosphate (R01092, EC 2.7.1.6). Catalysed by galactokinase: TY21A_10740.
2. alpha-D-Galactose 1-phosphate <=> UDP-alpha-D-galactose. UDP-glucose + alpha-D-Galactose 1-phosphate <=> D-Glucose 1-phosphate + UDP-alpha-D-galactose (R00955, EC 2.7.7.12). Catalysed by UDPglucose--hexose-1-phosphate uridylyltransferase: TY21A_10735.

Reaction sequence 5
1. UDP-glucose <=> UDP-alpha-D-galactose (R00291, EC 5.1.3.2). Catalysed by UDP-glucose 4-epimerase: TY21A_10730.
2. UDP-alpha-D-galactose <=> UDP-alpha-D-galactofuranose (R00505, EC 5.4.99.9). Catalysed by UDP-galactopyranose mutase: TY21A_10955.

Further reactions
  1,6-Anhydro-N-acetyl-beta-muramate => N-Acetylmuramic acid 6-phosphate. ATP + 1,6-Anhydro-N-acetyl-beta-muramate + H2O <=> ADP + N-Acetylmuramic acid 6-phosphate (R12755, EC 2.7.1.170). Catalysed by anhydro-N-acetylmuramic acid kinase: anmK (TY21A_06665).
  UDP-glucose => UDP-glucuronate. UDP-glucose + H2O + 2 NAD+ <=> UDP-glucuronate + 2 NADH + 2 H+ (R00286, EC 1.1.1.22). Catalysed by UDPglucose 6-dehydrogenase: TY21A_04020.
  N-Acetyl-D-glucosamine => N-Acetyl-D-glucosamine 6-phosphate. ATP + N-Acetyl-D-glucosamine <=> ADP + N-Acetyl-D-glucosamine 6-phosphate (R01201, EC 2.7.1.59). Catalysed by N-acetylglucosamine kinase: TY21A_08640.
  D-Glucosamine 6-phosphate => D-Fructose 6-phosphate. D-Glucosamine 6-phosphate + H2O <=> D-Fructose 6-phosphate + Ammonia (R00765, EC 3.5.99.6). Catalysed by glucosamine-6-phosphate deaminase: nagB (TY21A_11135).
  UDP-N-acetyl-alpha-D-glucosamine <=> UDP-N-acetyl-D-mannosamine (R00420, EC 5.1.3.14). Catalysed by UDP-N-acetylglucosamine 2-epimerase (non-hydrolysing): TY21A_17090.
  N-Acetyl-D-mannosamine => N-Acetyl-D-mannosamine 6-phosphate. ATP + N-Acetyl-D-mannosamine <=> ADP + N-Acetyl-D-mannosamine 6-phosphate (R02705, EC 2.7.1.60). Catalysed by N-acylmannosamine kinase: TY21A_16490.
  N-Acetyl-D-mannosamine 6-phosphate <=> N-Acetyl-D-glucosamine 6-phosphate. N-Acetyl-D-glucosamine 6-phosphate <=> N-Acetyl-D-mannosamine 6-phosphate (R02087, EC 5.1.3.9). Catalysed by N-acylglucosamine-6-phosphate 2-epimerase: TY21A_16495, TY21A_09100.
  N-Acetyl-D-glucosamine 6-phosphate => D-Glucosamine 6-phosphate. N-Acetyl-D-glucosamine 6-phosphate + H2O <=> D-Glucosamine 6-phosphate + Acetate (R02059, EC 3.5.1.25). Catalysed by N-acetylglucosamine-6-phosphate deacetylase: nagA (TY21A_11140).
  N-Acetyl-D-glucosamine => N-Acetyl-D-glucosamine 6-phosphate. Protein N(pi)-phospho-L-histidine + N-Acetyl-D-glucosamine <=> Protein histidine + N-Acetyl-D-glucosamine 6-phosphate (R05199, EC 2.7.1.193). Catalysed by sugar PTS system EIIA component: TY21A_02185; N-acetylglucosamine PTS system EIICBA or EIICB component: TY21A_11130.
  Chitobiose => N-Acetyl-D-glucosamine. Chitobiose + H2O <=> 2 N-Acetyl-D-glucosamine (R00022, EC 3.2.1.52). Catalysed by beta-N-acetylhexosaminidase: TY21A_08695.
  N-Acetylmuramic acid 6-phosphate <=> N-Acetyl-D-glucosamine 6-phosphate. (R)-Lactate + N-Acetyl-D-glucosamine 6-phosphate <=> N-Acetylmuramic acid 6-phosphate + H2O (R08555, EC 4.2.1.126). Catalysed by N-acetylmuramic acid 6-phosphate etherase: murQ (TY21A_01450).
  N-Acetylmuramate => N-Acetylmuramic acid 6-phosphate. N-Acetylmuramate + Protein N(pi)-phospho-L-histidine <=> N-Acetylmuramic acid 6-phosphate + Protein histidine (R08559, EC 2.7.1.192). Catalysed by sugar PTS system EIIA component: TY21A_02185.
  alpha-D-Glucose 6-phosphate <=> beta-D-Fructose 6-phosphate (R02740, EC 5.3.1.9). Catalysed by glucose-6-phosphate isomerase: pgi (TY21A_20980).
  alpha-D-Glucose 6-phosphate <=> D-Fructose 6-phosphate (R13199, EC 5.3.1.9). Catalysed by glucose-6-phosphate isomerase: pgi.
  D-Glucose 1-phosphate <=> ADP-glucose. ATP + D-Glucose 1-phosphate <=> Diphosphate + ADP-glucose (R00948, EC 2.7.7.27). Catalysed by glucose-1-phosphate adenylyltransferase: glgC (TY21A_20265).
  D-Glucose 1-phosphate <=> CDP-glucose. CTP + D-Glucose 1-phosphate <=> Diphosphate + CDP-glucose (R00956, EC 2.7.7.33). Catalysed by glucose-1-phosphate cytidylyltransferase: TY21A_03955.
  UDP-L-arabinose <=> UDP-L-arabinofuranose (R09009, EC 5.4.99.9). Catalysed by UDP-galactopyranose mutase: TY21A_10955.
  D-Mannose => D-Mannose 6-phosphate. Protein N(pi)-phospho-L-histidine + D-Mannose <=> Protein histidine + D-Mannose 6-phosphate (R02630, EC 2.7.1.191). Catalysed by mannose PTS system EIIAB component: TY21A_05345; mannose PTS system EIIC component: TY21A_05340; mannose PTS system EIID component: TY21A_05335.
  GDP-L-fucose <=> GDP-4-dehydro-6-deoxy-D-mannose. GDP-L-fucose + NADP+ <=> GDP-4-dehydro-6-deoxy-D-mannose + NADPH + H+ (R05692, EC 1.1.1.271). Catalysed by GDP-L-fucose synthase: TY21A_03870.
  D-Fructose => D-Fructose 6-phosphate. ATP + D-Fructose <=> ADP + D-Fructose 6-phosphate (R00760, EC 2.7.1.4). Catalysed by fructokinase: TY21A_12550.
  D-Glucose => alpha-D-Glucose 6-phosphate. Protein N(pi)-phospho-L-histidine + D-Glucose <=> Protein histidine + alpha-D-Glucose 6-phosphate (R02738, EC 2.7.1.199). Catalysed by sugar PTS system EIIA component: TY21A_02185; glucose PTS system EIICB or EIICBA component: TY21A_08730.

Other genes on the map
  TY21A_16510: N-acetylneuraminate lyase [K01639; EC 4.1.3.3]
  wecC (TY21A_17085): UDP-N-acetyl-D-mannosamine dehydrogenase [K02472; EC 1.1.1.336]
  TY21A_22165: Vi polysaccharide biosynthesis protein, UDP-glucose/GDP-mannose dehydrogenase [K22926; EC 1.1.1.136]
  TY21A_22160: Vi polysaccharide biosynthesis protein, epimerase [K22925; EC 5.1.3.45]
  TY21A_02870: bifunctional UDP-glucuronic acid decarboxylase/UDP-4-amino-4-deoxy-L-arabinose formyltransferase [K10011; EC 2.1.2.13, 1.1.1.305]
  TY21A_02880: UDP-4-amino-4-deoxy-L-arabinose--oxoglutarate aminotransferase [K07806; EC 2.6.1.87]
  TY21A_02875: undecaprenyl phosphate 4-deoxy-4-formamido-L-arabinose transferase [K10012; EC 2.4.2.53]
  TY21A_02865: hypothetical protein [K13014; EC 3.5.1.-]
  TY21A_03865: GDP-mannose 4,6-dehydratase [K01711; EC 4.2.1.47]
  TY21A_03960: CDP-glucose 4,6-dehydratase [K01709; EC 4.2.1.45]
  TY21A_03965: putative dehydratase RfbH [K12452; EC 1.17.1.1]
  TY21A_03950: CDP-6-deoxy-delta-3,4-glucoseen reductase [K00523; EC 1.17.1.1]
  TY21A_03970: paratose synthase [K12453; EC 1.1.1.342]
  TY21A_03975: CDP-tyvelose-2-epimerase [K12454; EC 5.1.3.10]

Compounds on the reference map, across all species
UDP-glucose; D-Glucose; UDP-N-acetyl-alpha-D-glucosamine; UDP-alpha-D-galactose; D-Fructose 6-phosphate; D-Fructose; GDP-mannose; D-Glucose 1-phosphate; CMP-N-acetylneuraminate; N-Acetyl-D-glucosamine; D-Mannose; UDP-glucuronate; D-Xylose; UDP-D-xylose; D-Glucuronate; UDP-N-acetyl-D-galactosamine; D-Arabinose; L-Arabinose; alpha-D-Glucose; N-Acetylneuraminate; D-Mannose 6-phosphate; GDP-L-fucose; D-Glucosamine; D-Galacturonate; D-Glucosamine 6-phosphate; N-Acetyl-D-glucosamine 6-phosphate; GDP-glucose; alpha-D-Galactose 1-phosphate; Chitin; ADP-glucose; CDP-glucose; UDP-D-galacturonate; D-Mannose 1-phosphate; N-Acetyl-D-mannosamine; alpha-D-Glucose 6-phosphate; Pectin; Chitosan; UDP-L-arabinose; GDP-D-mannuronate; alpha-D-Galactose; Ferricytochrome b5; Ferrocytochrome b5; L-Fucose; UDP-N-acetylmuramate; N-Acetyl-D-galactosamine; UDP-N-acetyl-D-mannosamine; CDP-4-dehydro-6-deoxy-D-glucose; GDP-4-dehydro-6-deoxy-D-mannose; UDP-apiose; Chitobiose; CDP-abequose; UDP-L-rhamnose; GDP-L-galactose; 1,4-beta-D-Xylan; Arabinan; N-Acetylmuramate; GDP-6-deoxy-D-talose; L-Fucose 1-phosphate; GDP-6-deoxy-D-mannose; N-Glycoloyl-neuraminate; CDP-3,6-dideoxy-D-glucose; CDP-3,6-dideoxy-D-mannose; CMP-N-glycoloylneuraminate; UDP-alpha-D-galactofuranose; beta-L-Arabinose 1-phosphate; 1-Phospho-alpha-D-galacturonate; UDP-4-dehydro-6-deoxy-D-glucose; N-Acetyl-D-mannosamine 6-phosphate; CDP-4-dehydro-3,6-dideoxy-D-glucose; N-Acetyl-alpha-D-glucosamine 1-phosphate; UDP-N-acetyl-2-amino-2-deoxy-D-glucuronate; UDP-2-acetamido-4-dehydro-2,6-dideoxyglucose; UDP-2-acetamido-4-amino-2,4,6-trideoxy-alpha-D-glucose; UDP-N-acetyl-3-(1-carboxyvinyl)-D-glucosamine; D-Glucuronate 1-phosphate; D-Glucosaminide; alpha-D-Glucosamine 1-phosphate; UDP-N-acetyl-D-mannosaminouronate; N-Acetylneuraminate 9-phosphate; D-Galactosamine 6-phosphate; UDP-6-sulfoquinovose; UDP-N-acetyl-D-galactosaminuronic acid; GDP-L-gulose; UDP-L-Ara4N; UDP-L-Ara4FN; UDP-L-Ara4O; Undecaprenyl phosphate alpha-L-Ara4FN; Undecaprenyl phosphate alpha-L-Ara4N; alpha-D-Arabinopyranose 1-phosphate; N-Acetylmuramic acid 6-phosphate; GDP-D-arabinopyranose; CDP-4-dehydro-3,6-dideoxy-D-glucose epimer; CDP-ascarylose; UDP-4-keto-rhamnose; N-Acetyl-alpha-D-galactosamine 1-phosphate; UDP-L-arabinofuranose; UDP-2,3-diacetamido-2,3-dideoxy-alpha-D-glucuronate; UDP-2,3-diacetamido-2,3-dideoxy-alpha-D-mannuronate; 1,6-Anhydro-N-acetyl-beta-muramate; UDP-2-acetamido-2,6-dideoxy-beta-L-arabino-hexos-4-ulose; UDP-4-amino-4,6-dideoxy-N-acetyl-beta-L-altrosamine; UDP-2,4-bis(acetamido)-2,4,6-trideoxy-beta-L-altropyranose; 2,4-Bis(acetamido)-2,4,6-trideoxy-beta-L-altropyranose; Pseudaminic acid; CMP-pseudaminic acid; UDP-N,N'-diacetylbacillosamine; UDP-2-acetamido-3-amino-2,3-dideoxy-alpha-D-glucuronate; UDP-2-acetamido-2-deoxy-alpha-D-ribo-hex-3-uluronate; N,N'-Diacetyllegionaminate; CMP-N,N'-diacetyllegionaminate; 2,4-Diacetamido-2,4,6-trideoxy-D-mannopyranose; GDP-4-amino-4,6-dideoxy-alpha-D-mannose; GDP-4-acetamido-4,6-dideoxy-alpha-D-mannose; 3-Deoxy-D-glycero-D-galacto-non-2-ulopyranosonate; N-Acetylmuramic acid alpha-1-phosphate; 3-Deoxy-D-glycero-D-galacto-non-2-ulopyranosonate 9-phosphate; CMP-3-deoxy-D-glycero-D-galacto-non-2-ulopyranosonate; alpha-D-Galactosamine 1-phosphate

The pathway described above: Amino sugar and nucleotide sugar metabolism - Salmonella enterica subsp. enterica serovar Typhi Ty21a
KEGG pathway sent00520
Class: Metabolism > Carbohydrate metabolism

Modules complete in this genome
  UDP-Glc biosynthesis, Glc => UDP-Glc (M00549)
  UDP-Gal biosynthesis, Gal => UDP-Gal (M00554)
  UDP-GlcNAc biosynthesis, prokaryotes, Fru-6P => UDP-GlcNAc (M00909)
  UDP-MurNAc biosynthesis, Fru-6P => UDP-MurNAc (M00995)
  UDP-Galf biosynthesis, UDP-Glc => UDP-Galf (M01004)
  GDP-Man biosynthesis, Fru-6P => GDP-Man (M01000)

Related pathways
  Glycolysis / Gluconeogenesis; Pentose and glucuronate interconversions; Fructose and mannose metabolism; Galactose metabolism; Ascorbate and aldarate metabolism; Starch and sucrose metabolism; Polyketide sugar unit biosynthesis; Acarbose and validamycin biosynthesis; Lipopolysaccharide biosynthesis; Peptidoglycan biosynthesis
